A KEGG organism pathway
Organism: Xylella fastidiosa Hib4 (Prokaryotes > Bacteria > other Gammaproteobacteria > Xylella)
Projected from a reference pathway through KEGG orthologs, so not all of it need apply to this organism.

## Reaction sequence 1 (genes listed for only part of it)
Step 1: Acetyl-CoA => Pyruvate. Reaction R01196 or R10866. No gene is listed for this step.
Step 2: Pyruvate => Phosphoenolpyruvate. ATP + Pyruvate + H2O <=> AMP + Phosphoenolpyruvate + Orthophosphate (R00199, EC 2.7.9.2). Catalysed by pyruvate, water dikinase: XFHB_09360.
Step 3: Phosphoenolpyruvate => Oxaloacetate. Reaction R00345. No gene is listed for this step.
Step 4: Oxaloacetate => (S)-Malate. (S)-Malate + NAD+ <=> Oxaloacetate + NADH + H+ (R00342, EC 1.1.1.37). Catalysed by malate dehydrogenase: XFHB_09580.
Step 5: (S)-Malate <=> Fumarate. (S)-Malate <=> Fumarate + H2O (R01082, EC 4.2.1.2). Catalysed by fumarate hydratase, class I: XFHB_06060; fumarate hydratase, class II: XFHB_04600.
Step 6: Fumarate <=> Succinate. Quinone + Succinate <=> Hydroquinone + Fumarate (R02164, EC 1.3.5.1). Catalysed by succinate dehydrogenase flavoprotein subunit: XFHB_10155; succinate dehydrogenase iron-sulfur subunit: XFHB_10150; succinate dehydrogenase cytochrome b subunit: sdhC (XFHB_10165); succinate dehydrogenase membrane anchor subunit: sdhD (XFHB_10160).
Step 7: Succinate => Succinyl-CoA. ATP + Succinate + CoA <=> ADP + Orthophosphate + Succinyl-CoA (R00405, EC 6.2.1.5). Catalysed by succinyl-CoA synthetase alpha subunit: sucD (XFHB_11920); succinyl-CoA synthetase beta subunit: sucC (XFHB_11915).
Step 8: Succinyl-CoA => 2-Oxoglutarate. Reaction R01197. No gene is listed for this step.
Step 9: 2-Oxoglutarate => Isocitrate. Isocitrate + NADP+ <=> 2-Oxoglutarate + CO2 + NADPH + H+ (R00267, EC 1.1.1.42). Catalysed by isocitrate dehydrogenase: XFHB_12535.
Step 10: Isocitrate => cis-Aconitate. Isocitrate <=> cis-Aconitate + H2O (R01900, EC 4.2.1.3). Catalysed by aconitate hydratase: acnA (XFHB_01190); aconitate hydratase 2 / 2-methylisocitrate dehydratase: acnB (XFHB_01205).
Step 11: cis-Aconitate => Citrate. Citrate <=> cis-Aconitate + H2O (R01325, EC 4.2.1.3). Catalysed by aconitate hydratase: acnA; aconitate hydratase 2 / 2-methylisocitrate dehydratase: acnB.
Step 12: Citrate => (3S)-Citryl-CoA. Reaction R01322. No gene is listed for this step.
Step 13: (3S)-Citryl-CoA => Oxaloacetate + Acetyl-CoA. Reaction R00354. No gene is listed for this step.

## Further reactions
  Acetyl-CoA => Malonyl-CoA. ATP + Acetyl-CoA + HCO3- <=> ADP + Orthophosphate + Malonyl-CoA (R00742, EC 6.4.1.2). Catalysed by acetyl-CoA carboxylase, biotin carboxylase subunit: accC (XFHB_00200); acetyl-CoA carboxylase carboxyl transferase subunit alpha: XFHB_00825; acetyl-CoA carboxylase carboxyl transferase subunit beta: XFHB_04205.
  10-Formyltetrahydrofolate => 5,10-Methenyltetrahydrofolate. 5,10-Methenyltetrahydrofolate + H2O <=> 10-Formyltetrahydrofolate + H+ (R01655, EC 3.5.4.9). Catalysed by methylenetetrahydrofolate dehydrogenase (NADP+) / methenyltetrahydrofolate cyclohydrolase: folD (XFHB_02995).
  5,10-Methenyltetrahydrofolate => 5,10-Methylenetetrahydrofolate. 5,10-Methylenetetrahydrofolate + NADP+ <=> 5,10-Methenyltetrahydrofolate + NADPH (R01220, EC 1.5.1.5). Catalysed by methylenetetrahydrofolate dehydrogenase (NADP+) / methenyltetrahydrofolate cyclohydrolase: folD.
  5,10-Methylenetetrahydrofolate => 5-Methyltetrahydrofolate. 5-Methyltetrahydrofolate + NAD+ <=> 5,10-Methylenetetrahydrofolate + NADH + H+ (R07168, EC 1.5.1.54). Catalysed by methylenetetrahydrofolate reductase (NADH): metF (XFHB_09965).
  Acetate => Acetyl-CoA. ATP + Acetate + CoA <=> AMP + Diphosphate + Acetyl-CoA (R00235, EC 6.2.1.1). Catalysed by acetyl-CoA synthetase: acs (XFHB_08705).

Name of this pathway: Carbon fixation pathways in prokaryotes - Xylella fastidiosa Hib4
KEGG pathway xfh00720
Class: Metabolism > Energy metabolism

Carbon fixation is an important pathway for autotrophs living in various environments. Plants and cyanobacteria fix CO2 as organic compounds using solar energy mainly by the reductive pentose phosphate cycle (also called Calvin cycle, Calvin-Benson cycle, or Calvin-Benson-Bassham cycle). There are, at least, five additional carbon fixation pathways known to exist in autotrophic bacteria and archaea, which differ in reducing compounds, energy source, and oxygen sensitivity of enzymes. (i) The reductive citric acid cycle (Arnon-Buchanan cycle) is found in microaerophiles and anaerobes, such as green sulfur bacteria. In one complete turn of this cycle, four molecules of CO2 are fixed by the enzymes that are sensitive to oxygen, resulting in the production of one molecule of oxaloacetate, which is itself an intermediate of the cycle. (ii) The reductive acetyl-CoA pathway (Wood-Ljungdahl pathway) is found in strictly anaerobic bacteria and archaea (Proteobacteria, Planctomycetes, Spirochaetes, and Euryarchaeota), some of which are methane-forming. A bifunctional enzyme, carbon monoxide dehydrogenase/acetyl-CoA synthase, catalyzes the reactions from CO2 to CO and from CO2 to a methyl group, and then to generate acetyl-CoA. (iii) The 3-hydroxypropionate bicycle is found in some green non-sulphur bacteria of the family Chloroflexaceae. In one complete turn of this bicycle, three molecules of bicarbonate are converted into one molecule of pyruvate. In addition, this bicycle provides the secondary benefit of useful intermediates for biosynthesis: acetyl-CoA, glyoxylate, and succinyl-CoA. (iv) The hydroxypropionate-hydroxybutyrate cycle is found in aerobic Crenarchaeota, Acidianus, Metallosphaera, and Sulfolobales. Some of the intermediates and the carboxylation reactions are the same as in the 3-hydroxypropionate bicycle. One complete turn of this cycle generates two molecules of acetyl-CoA, one of which is reutilized in the the cycle and the other is removed for cell material biosynthesis. (v) The dicarboxylate-hydroxybutyrate cycle was named after its intermediates: succinate (a kind of dicarboxylate) and hydroxybutyrate. This cycle has been found only in Ignicoccus hospitals, a strictly anaerobic hyperthermophilic archaea. Recent genome study suggests that this cycle may exist in Desulfurococcales (to which Ignicoccus belongs) and Thermoproteales (a taxon close to the origin of archaea). The first half of the cycle, from acetyl-CoA to succinate-CoA, corresponds to the reductive citric acid cycle and the latter half of the cycle, from succinate-CoA to two molecules of acetyl-CoA, corresponds to the hydroxypropionate-hydroxybutyrate cycle.
